UDP-N-acetyl-D-glucosamine biosynthesis I in an organism or community that the file does not name
Subsystem of bin_143 (David-Lee86/min-com-choc), a genome-scale metabolic model of an organism or community that the file does not name. It holds 5 reactions and 6 genes.

reaction | equation | compartment | EC | gene rule | PMID
PGLUCISOM-RXN: beta-D-Glucose 6-phosphate ketol-isomerase | α-D-glucose 6-phosphate ⇌ β-D-fructofuranose 6-phosphate | cytosol | - | (bin_143_contig3_88266_89336_+) or (bin_143_contig3_89341_90207_+) or (bin_143_contig3_90231_91121_+) | -
L-GLN-FRUCT-6-P-AMINOTRANS-RXN: D-fructose-6-phosphate amidotransferase | β-D-fructofuranose 6-phosphate + L-glutamine ⇌ D-glucosamine 6-phosphate + L-glutamate | cytosol | - | (bin_143_contig9_17343_18260_+) or (bin_143_contig9_18257_19165_+) | -
5.4.2.10-RXN: D-Glucosamine 1-phosphate 1,6-phosphomutase | D-glucosamine 6-phosphate ⇌ α-D-glucosamine 1-phosphate | cytosol | - | - | -
2.3.1.157-RXN: Acetyl-CoA:D-glucosamine-1-phosphate N-acetyltransferase | acetyl-CoA + α-D-glucosamine 1-phosphate → N-acetyl-α-D-glucosamine 1-phosphate + coenzyme A + H+ | cytosol | - | bin_143_contig9_15968_17398_+ | -
NAG1P-URIDYLTRANS-RXN: UTP:N-acetyl-alpha-D-glucosamine-1-phosphate uridylyltransferase | UTP + N-acetyl-α-D-glucosamine 1-phosphate + H+ → UDP-N-acetyl-α-D-glucosamine + diphosphate | cytosol | - | bin_143_contig9_15968_17398_+ | -